Amino sugar and nucleotide sugar metabolism in Ehrlichia chaffeensis str. Heartland
Subsystem of 1249651.3 (emmamglass/PATHGENN), a genome-scale metabolic model of Ehrlichia chaffeensis str. Heartland. It holds 4 reactions and 2 genes.
The model file names no subsystems; reactions are grouped by the subsystem or pathway that their identifiers have in BiGG, VMH, KEGG or MetaCyc, so a group may be only a fragment of its pathway.
Gene identifiers with a prefix, such as bph:Bphy_4909, appear to be sequence matches in KEGG and can belong to other species.

1. CDP-4-dehydro-3,6-dideoxy-D-glucose:NAD+ 3-oxydoreductase, EC 1.17.1.1
   CDP-4-dehydro-3,6-dideoxy-D-glucose + H2O + NAD ⇌ CDP-4-dehydro-6-deoxy-D-glucose + NADH + H+  (cytosol)
   Genes: bph:Bphy_4909

2. CDP-4-dehydro-3,6-dideoxy-D-glucose:NADP+ 3-oxydoreductase, EC 1.17.1.1
   H2O + NADP + CDP-4-dehydro-3,6-dideoxy-D-glucose ⇌ NADPH + H+ + CDP-4-dehydro-6-deoxy-D-glucose  (cytosol)
   Genes: bph:Bphy_4909

3. Glucosamine-1-Phosphate N-Acetyltransferase, EC 2.3.1.157
   D-Glucosamine1-phosphate + Acetyl-CoA → CoA + H+ + N-Acetyl-D-glucosamine1-phosphate  (cytosol)
   Genes: cle:Clole_1100

4. Udp-N-Acetylglucosamine Diphosphorylase, EC 2.7.7.23
   N-Acetyl-D-glucosamine1-phosphate + UTP ⇌ UDP-N-acetylglucosamine + PPi  (cytosol)
   Genes: cle:Clole_1100

Genes: bph:Bphy_4909, cle:Clole_1100